Taurine and hypotaurine metabolism in Echinicola vietnamensis (strain DSM 17526 / LMG 23754 / KMM 6221)
Subsystem of Path2Models BMID000000142175, a genome-scale metabolic model of Echinicola vietnamensis (strain DSM 17526 / LMG 23754 / KMM 6221). It holds 3 reactions and 7 genes.
The model assigns no subsystems; reactions are grouped by the KEGG pathway of their KEGG reaction, so a group may be only a fragment of its pathway. Arrows are two-way because the pipeline did not curate directions.

- H2O + L-alanine zwitterion + NAD(+) <-> H(+) + NADH(2-) + NH4(+) + pyruvate in the intracellular. L-Alanine:NAD+ oxidoreductase (deaminating) (EC 1.4.1.1), encoded by Echvi_0201 or Echvi_2266.
- H2O + NAD(+) + L-glutamate <-> H(+) + NADH(2-) + NH4(+) + 2-oxoglutarate in the intracellular. L-glutamate:NAD+ oxidoreductase (deaminating) (EC 1.4.1.2, 1.4.1.3, 1.4.1.4), encoded by Echvi_1535 or Echvi_0675 or Echvi_1243 or Echvi_1244.
- taurine + (5-L-Glutamyl)-peptide <-> a peptide + 5-Glutamyl-taurine in the intracellular. (5-L-glutamyl)-peptide:taurine 5-glutamyltransferase (EC 2.3.2.2), encoded by Echvi_3948.

Genes: Echvi_0201, Echvi_2266, Echvi_1535, Echvi_0675, Echvi_1243, Echvi_1244, Echvi_3948